AGORA2 Klebsiella pneumoniae UHKPC27: Respiration
Organism: Klebsiella pneumoniae UHKPC27
32 reactions and 19 genes.
Reactions are grouped by the subsystem they have in other AGORA2 strains.

1. ATP synthase (four protons for one ATP), periplasmatic
   ADP [cytoplasm] + 4 H+ [periplasm] + phosphate [cytoplasm] → ATP [cytoplasm] + H2O [cytoplasm] + 3 H+ [cytoplasm]

2. cytochrome oxidase bd (ubiquinol-8: 2 protons), periplasmatic
   2 H+ [cytoplasm] + 0.5 O2 [cytoplasm] + Ubiquinol-8 [cytoplasm] → H2O [cytoplasm] + 2 H+ [periplasm] + Ubiquinone-8 [cytoplasm]

3. formate dehydrogenase (quinone-8: 2 protons), periplasmatic
   Formate [cytoplasm] + 3 H+ [cytoplasm] + Ubiquinone-8 [cytoplasm] → CO2 [cytoplasm] + 2 H+ [periplasm] + Ubiquinol-8 [cytoplasm]

4. FMNH2-dependent monooxygenase, EC 1.14.14.5
   Reduced FMN + Isethionic acid + O2 → FMN + glycolaldehyde + H2O + H+ + Sulfite  (cytoplasm)
   Genes: HK58_RS24410 or HK58_RS15635 or WP_002915347.1 or WP_004151832.1 or HK58_RS06815 or WP_002898293.1

5. FMNH2-dependent monooxygenase (methanesulfonate), EC 1.14.14.34, 1.14.14.5, 1.14.14.
   Reduced FMN + methanesulfonate + O2 → formaldehyde + FMN + H2O + H+ + Sulfite  (cytoplasm)
   Genes: WP_002915347.1 or HK58_RS15635 or HK58_RS24410 or WP_004151832.1 or HK58_RS06815 or WP_002898293.1

6. FMNH2-dependent monooxygenase (ethanesulfonate)
   ethanesulfonate + Reduced FMN + O2 → Acetaldehyde + FMN + H2O + H+ + Sulfite  (cytoplasm)
   Genes: HK58_RS06815 or WP_004151832.1 or WP_002898293.1 or HK58_RS24410 or WP_002915347.1 or HK58_RS15635

7. FMNH2-dependent monooxygenase (butanesulfonate), EC 1.14.14.5
   butanesulfonate + Reduced FMN + O2 → Butanal + FMN + H2O + H+ + Sulfite  (cytoplasm)
   Genes: WP_002898293.1 or WP_004151832.1 or HK58_RS06815 or HK58_RS24410 or WP_002915347.1 or HK58_RS15635

8. FMN-dependent monooxygenase (hexanesulfonate)
   Reduced FMN + hexanesulfonate + O2 → FMN + H2O + H+ + hexanal + Sulfite  (cytoplasm)
   Genes: WP_004151832.1 or WP_002898293.1 or HK58_RS06815 or HK58_RS24410 or WP_002915347.1 or HK58_RS15635

9. FMNH2-dependent monooxygenase (sulfoacetate)
   Reduced FMN + O2 + sulfoacetate → FMN + glyoxylate + H2O + H+ + Sulfite  (cytoplasm)
   Genes: WP_002915347.1 or HK58_RS15635 or HK58_RS24410 or HK58_RS06815 or WP_004151832.1 or WP_002898293.1

10. Fe2 NAD oxidoreductase
   2 Fe2+ + H+ + NAD+ ⇌ 2 Fe3+ + NADH  (cytoplasm)
   Genes: HK58_RS01275

11. flavin reductase (NAD), EC 1.5.1.36, 1.5.1.41
   H+ + NADH + Riboflavin → NAD+ + Reduced riboflavin  (cytoplasm)
   Genes: HK58_RS26570

12. frdo, EC 1.18.1.2
   Reduced ferredoxin + NADP+ → Oxidized ferredoxin + H+ + NADPH  (cytoplasm)
   Genes: HK58_RS05390 or WP_002898475.1 or WP_002922904.1

13. hydrogenase (ubiquinone-8: 2 protons), periplasmatic
   Hydrogen [cytoplasm] + 2 H+ [cytoplasm] + Ubiquinone-8 [cytoplasm] → 2 H+ [periplasm] + Ubiquinol-8 [cytoplasm]

14. NADH dehydrogenase (ubiquinone-8 ), EC 1.6.5.3
   H+ + NADH + Ubiquinone-8 → NAD+ + Ubiquinol-8  (cytoplasm)
   Genes: HK58_RS06095 or WP_002900778.1

15. NADH dehydrogenase (ubiquinone-8 & 3.5 protons), periplasmatic
   4.5 H+ [cytoplasm] + NADH [cytoplasm] + Ubiquinone-8 [cytoplasm] → 3.5 H+ [periplasm] + NAD+ [cytoplasm] + Ubiquinol-8 [cytoplasm]

16. Nitrate reductase (Ubiquinol-8), periplasmatic
   2 H+ [cytoplasm] + Nitrate [cytoplasm] + Ubiquinol-8 [cytoplasm] → H2O [cytoplasm] + 2 H+ [periplasm] + Nitrite [cytoplasm] + Ubiquinone-8 [cytoplasm]

17. nitrite Reductase (NADH), EC 1.7.1.15
   5 H+ + 3 NADH + Nitrite → 2 H2O + 3 NAD+ + Ammonium  (cytoplasm)
   Genes: 1284813.3.1900_49.peg or 1284813.3.2391_50.peg

18. Nitrite reductase (NADP), EC 1.7.1.4
   5 H+ + 3 NADPH + Nitrite → 2 H2O + 3 NADP+ + Ammonium  (cytoplasm)
   Genes: 1284813.3.1900_49.peg or 1284813.3.2391_50.peg

19. sn-glycerol 3-phosphate:quinone oxidoreductase
   Glycerol 3-phosphate + Chinone ⇌ Dihydroxyacetone phosphate + Hydroquinone  (cytoplasm)
   Genes: WP_002920554.1

20. Cytochrome oxidase, proton pump (Menaquinol), periplasmatic
   4 H+ [cytoplasm] + Menaquinol 8 [cytoplasm] + 0.5 O2 [cytoplasm] → H2O [cytoplasm] + 4 H+ [periplasm] + Menaquinone 8 [cytoplasm]

21. NADH dehydrogenase (menaquinone-8 & 0 protons), EC 1.6.5.3
   H+ + Menaquinone 8 + NADH → Menaquinol 8 + NAD+  (cytoplasm)
   Genes: WP_002900778.1 or HK58_RS06095

22. cytochrome oxidase bd (menaquinol-8: 2 protons), periplasmatic
   2 H+ [cytoplasm] + Menaquinol 8 [cytoplasm] + 0.5 O2 [cytoplasm] → H2O [cytoplasm] + 2 H+ [periplasm] + Menaquinone 8 [cytoplasm]

23. NADH dehydrogenase (menaquinone-8 & 2 protons), periplasmatic
   3 H+ [cytoplasm] + Menaquinone 8 [cytoplasm] + NADH [cytoplasm] → 2 H+ [periplasm] + Menaquinol 8 [cytoplasm] + NAD+ [cytoplasm]

24. Dimethyl sulfoxide reductase (Menaquinol 8), EC 1.8.5.3
   Dimethyl sulfoxide + Menaquinol 8 → Dimethyl sulfide + H2O + Menaquinone 8  (cytoplasm)
   Genes: unknown gene and HK58_RS21230 and (HK58_RS14230 or HK58_RS14225)

25. Dimethyl sulfoxide reductase (Menaquinol), periplasmatic
   Dimethyl sulfoxide [periplasm] + Menaquinol 8 [cytoplasm] → Dimethyl sulfide [periplasm] + H2O [periplasm] + Menaquinone 8 [cytoplasm]

26. Nitrate reductase (Menaquinol-8), periplasmatic
   2 H+ [cytoplasm] + Menaquinol 8 [cytoplasm] + Nitrate [cytoplasm] → H2O [cytoplasm] + 2 H+ [periplasm] + Menaquinone 8 [cytoplasm] + Nitrite [cytoplasm]

27. Trimethylamine N-oxide reductase (menaquinol 8), EC 1.6.6.9
   H+ + Menaquinol 8 + Trimethylamine N-oxide → H2O + Menaquinone 8 + trimethylamine  (cytoplasm)
   Genes: (HK58_RS14230 or HK58_RS14225) and unknown gene and HK58_RS21230

28. Dimethyl sulfoxide reductase (Demethylmenaquinol 8), EC 1.8.5.3
   2-Demethylmenaquinol 8 + Dimethyl sulfoxide → 2-Demethylmenaquinone 8 + Dimethyl sulfide + H2O  (cytoplasm)
   Genes: (HK58_RS14225 or HK58_RS14230) and HK58_RS21230 and unknown gene

29. NADH dehydrogenase (demethylmenaquinone-8 & 2.8 protons), periplasmatic
   2-Demethylmenaquinone 8 [cytoplasm] + 3.8 H+ [cytoplasm] + NADH [cytoplasm] → 2-Demethylmenaquinol 8 [cytoplasm] + 2.8 H+ [periplasm] + NAD+ [cytoplasm]

30. Dimethyl sulfoxide reductase (2-demethylmenaquinone), periplasmatic
   2-Demethylmenaquinol 8 [cytoplasm] + Dimethyl sulfoxide [periplasm] → 2-Demethylmenaquinone 8 [cytoplasm] + Dimethyl sulfide [periplasm] + H2O [periplasm]

31. NADH dehydrogenase (demethylmenaquinone-8 & 0 protons), EC 1.6.5.3
   2-Demethylmenaquinone 8 + H+ + NADH → 2-Demethylmenaquinol 8 + NAD+  (cytoplasm)
   Genes: HK58_RS06095 or WP_002900778.1

32. Trimethylamine N-oxide reductase (demethylmenaquinol 8), EC 1.6.6.9
   2-Demethylmenaquinol 8 + H+ + Trimethylamine N-oxide → 2-Demethylmenaquinone 8 + H2O + trimethylamine  (cytoplasm)
   Genes: (HK58_RS14225 or HK58_RS14230) and HK58_RS21230 and unknown gene

Genes: HK58_RS21230, HK58_RS14230, HK58_RS14225, HK58_RS24410, HK58_RS15635, WP_002915347.1, WP_004151832.1, HK58_RS06815, WP_002898293.1, HK58_RS01275, HK58_RS26570, HK58_RS05390, WP_002898475.1, WP_002922904.1, WP_002900778.1, HK58_RS06095, 1284813.3.1900_49.peg, 1284813.3.2391_50.peg, WP_002920554.1